AGORA2 Bacillus atrophaeus ATCC 9372 2: Vitamin B12 metabolism
Organism: Bacillus atrophaeus ATCC 9372 2
13 reactions and 11 genes.

- adenosyl-cobyric acid + 1-Aminopropan-2-ol <=> Adenosyl cobinamide + Water in the cytosol. adenosylcobinamide amidohydrolase (EC 3.5.1.90), encoded by BATR722_RS12430.
- Adenosyl cobinamide + ATP => Adenosyl cobinamide phosphate + ADP + proton in the cytosol. Adenosyl cobinamide kinase (EC 2.7.1.156), encoded by BATR722_RS15200 or WP_013390617.1.
- Adenosyl cobinamide phosphate + GTP + proton => Adenosine-GDP-cobinamide + Diphosphate in the cytosol. Adenosyl cobinamide phosphate guanyltransferase (EC 2.7.1.156), no gene assigned.
- Adenosine-GDP-cobinamide + N1-(alpha-D-ribosyl)-5,6-dimethylbenzimidazole => Adenosylcobalamin + GMP + proton in the cytosol. Adenosylcobalamin 5-phosphate synthase (EC 3.1.3.73), no gene assigned.
- Adenosyl cobinamide + GTP => Adenosyl cobinamide phosphate + GDP + proton in the cytosol. Adenosyl cobinamide kinase (GTP) (EC 2.7.1.156), encoded by WP_013390617.1 or BATR722_RS15200.
- ATP + Cobinamide + proton <=> Adenosyl cobinamide + triphosphate(5-) in the cytosol. Cobinamide adenyltransferase (EC 2.5.1.17), no gene assigned.
- 2 S-Adenosyl-L-methionine + Coproporphyrinogen III => 2 Carbon dioxide + 2 5-Deoxyadenosine + 2 L-methionine + Protoporphyrinogen IX in the cytosol. Oxygen Independent coproporphyrinogen-III oxidase (EC 1.3.99.22), encoded by BATR722_RS18020.
- ATP + Cob(I)yrinate a,c diamide + proton => Adenosyl cobyrinate diamide + triphosphate(5-) in the cytosol. cob(I)yrinic acid a,c-diamide adenosyltransferase (EC 2.5.1.17), encoded by 723892.3.2657_31.peg.
- N1-(5-Phospho-alpha-D-ribosyl)-5,6-dimethylbenzimidazole + Water => hydrogenphosphate + N1-(alpha-D-ribosyl)-5,6-dimethylbenzimidazole in the cytosol. alpha-ribazole 5-phosphate phosphatase (EC 3.1.3.-), no gene assigned.
- S-Adenosyl-L-methionine + Uroporphyrinogen III <=> S-Adenosyl-L-homocysteine + proton + Precorrin 1 in the cytosol. S adenosyl L methionine uroporphyrinogen III C methyltransferase, encoded by BATR722_RS06705 or BATR722_RS02340.
- S-Adenosyl-L-methionine + Precorrin 1 <=> S-Adenosyl-L-homocysteine + dihydrosirohydrochlorin in the cytosol. S adenosyl L methionine precorrin 1 C methyltransferase, encoded by BATR722_RS06705 or BATR722_RS02340.
- dihydrosirohydrochlorin + Nicotinamide adenine dinucleotide => proton + Nicotinamide adenine dinucleotide - reduced + sirohydrochlorin in the cytosol. sirohydrochlorin dehydrogenase (NAD) (EC 1.3.1.76, 2.1.1.107), encoded by 723892.3.1426_2.peg or 723892.3.499_1.peg or 723892.3.501_2.peg.
- Fe2+ + sirohydrochlorin => 3 proton + Siroheme in the cytosol. sirohydrochlorin ferrochelatase (EC 2.1.1.107, 1.3.1.76, 4.99.1.4), encoded by WP_003329007.1.

Genes: BATR722_RS12430, BATR722_RS15200, WP_013390617.1, BATR722_RS18020, 723892.3.2657_31.peg, BATR722_RS06705, BATR722_RS02340, 723892.3.1426_2.peg, 723892.3.499_1.peg, 723892.3.501_2.peg, WP_003329007.1